Terpenoid backbone biosynthesis in Actinomyces naeslundii str Howell 279
Subsystem of AGORA2 Actinomyces naeslundii str Howell 279, a genome-scale metabolic model of Actinomyces naeslundii str Howell 279, version 2.01. It holds 14 reactions and 8 genes.

1. 1-deoxy-D-xylulose 5-phosphate synthase (DXPS), EC 4.1.3.37
   Glyceraldehyde 3-phosphate + proton + Pyruvate -> Carbon dioxide + 1-deoxy-D-xylulose 5-phosphate  (cytosol)
   Genes: 1115803.3.2531.peg
   MetaNetX MNXR55306

2. 1-deoxy-D-xylulose reductoisomerase, reversible (DXPRIr), EC 1.1.1.267
   1-deoxy-D-xylulose 5-phosphate + proton + Nicotinamide adenine dinucleotide phosphate - reduced <-> 2-C-methyl-D-erythritol 4-phosphate + Nicotinamide adenine dinucleotide phosphate  (cytosol)
   Genes: g.24325.CDS.1013
   MetaNetX MNXR1818

3. 2-C-methyl-D-erythritol 4-phosphate cytidylyltransferase (MEPCT), EC 2.7.7.60
   2-C-methyl-D-erythritol 4-phosphate + CTP + proton -> 4-(cytidine 5-diphospho)-2-C-methyl-D-erythritol + Diphosphate  (cytosol)
   Genes: g.24325.CDS.653
   MetaNetX MNXR69431

4. 4-(cytidine 5-diphospho)-2-C-methyl-D-erythritol kinase (CDPMEK), EC 2.7.1.148
   4-(cytidine 5-diphospho)-2-C-methyl-D-erythritol + ATP -> 2-phospho-4-(cytidine 5-diphospho)-2-C-methyl-D-erythritol + ADP + proton  (cytosol)
   Genes: g.24325.CDS.242
   MetaNetX MNXR1102

5. 2-C-methyl-D-erythritol 2,4-cyclodiphosphate synthase (MECDPS), EC 4.6.1.12
   2-phospho-4-(cytidine 5-diphospho)-2-C-methyl-D-erythritol -> 2-C-methyl-D-erythritol 2,4-cyclodiphosphate + CMP  (cytosol)
   Genes: g.24325.CDS.2182
   MetaNetX MNXR3474

6. 2C-methyl-D-erythritol 2,4 cyclodiphosphate dehydratase (MECDPDH2), EC 1.17.7.1
   2-C-methyl-D-erythritol 2,4-cyclodiphosphate + Nicotinamide adenine dinucleotide - reduced -> 1-hydroxy-2-methyl-2-(E)-butenyl 4-diphosphate + Water + Nicotinamide adenine dinucleotide  (cytosol)
   Genes: g.24325.CDS.1794
   MetaNetX MNXR55700

7. 1-hydroxy-2-methyl-2-(E)-butenyl 4-diphosphate reductase (dmpp) (DMPPS), EC 1.17.1.2
   1-hydroxy-2-methyl-2-(E)-butenyl 4-diphosphate + proton + Nicotinamide adenine dinucleotide - reduced -> Dimethylallyl diphosphate + Water + Nicotinamide adenine dinucleotide  (cytosol)
   Genes: g.24325.CDS.285
   MetaNetX MNXR68731

8. 4-hydroxy-3-methylbut-2-enyl diphosphate reductase (NADP), reversible (DMPPS2r), EC 1.17.1.2
   1-hydroxy-2-methyl-2-(E)-butenyl 4-diphosphate + proton + Nicotinamide adenine dinucleotide phosphate - reduced <-> Dimethylallyl diphosphate + Water + Nicotinamide adenine dinucleotide phosphate  (cytosol)
   Genes: g.24325.CDS.285
   MetaNetX MNXR71767

9. 1-hydroxy-2-methyl-2-(E)-butenyl 4-diphosphate reductase (ipdp) (IPDPS), EC 1.17.1.2
   1-hydroxy-2-methyl-2-(E)-butenyl 4-diphosphate + proton + Nicotinamide adenine dinucleotide - reduced -> Water + Isopentenyl diphosphate + Nicotinamide adenine dinucleotide  (cytosol)
   Genes: g.24325.CDS.285
   MetaNetX MNXR55660

10. geranylgeranyltranstransferase (GGTT), EC 2.5.1.81
   2-trans,6-trans,10-trans-geranylgeranyl diphosphate(3-) + Isopentenyl diphosphate -> all-trans-Pentaprenyl diphosphate + Diphosphate  (cytosol)
   Genes: g.24325.CDS.593
   MetaNetX MNXR71442

11. trans-pentaprenyltranstransferase (PPTT), EC 2.5.1.90
   Isopentenyl diphosphate + all-trans-Pentaprenyl diphosphate -> all-trans-Hexaprenyl diphosphate + Diphosphate  (cytosol)
   Genes: g.24325.CDS.593
   MetaNetX MNXR74519

12. trans-hexaprenyltranstransferase (HEXTT), EC 2.5.1.30
   all-trans-Hexaprenyl diphosphate + Isopentenyl diphosphate -> all-trans-Heptaprenyl diphosphate + Diphosphate  (cytosol)
   Genes: g.24325.CDS.593
   MetaNetX MNXR69238

13. all-trans-Heptaprenyltransferase (HETT), EC 2.5.1.90
   all-trans-Heptaprenyl diphosphate + Isopentenyl diphosphate -> all-trans-Octaprenyl diphosphate + Diphosphate  (cytosol)
   Genes: g.24325.CDS.593
   MetaNetX MNXR74518

14. isopentenyl-diphosphateNAD(P)+ oxidoreductase (IPDPS2), EC 1.17.1.2
   1-hydroxy-2-methyl-2-(E)-butenyl 4-diphosphate + proton + Nicotinamide adenine dinucleotide phosphate - reduced -> Water + Isopentenyl diphosphate + Nicotinamide adenine dinucleotide phosphate  (cytosol)
   Genes: g.24325.CDS.285
   MetaNetX MNXR57060

Genes: g.24325.CDS.242, g.24325.CDS.285, g.24325.CDS.1013, 1115803.3.2531.peg, g.24325.CDS.593, g.24325.CDS.1794, g.24325.CDS.2182, g.24325.CDS.653